Pathway: Pentose and glucuronate interconversions - Coxiella burnetii RSA 493
KEGG pathway cbu00040
Organism: Coxiella burnetii RSA 493 (Prokaryotes > Bacteria > other Gammaproteobacteria > Coxiella)
Projected from a reference pathway through KEGG orthologs, so not all of it need apply to this organism.
Class: Metabolism > Carbohydrate metabolism

Reactions:
- UDP-glucose <=> UDP-glucuronate. UDP-glucose + H2O + 2 NAD+ <=> UDP-glucuronate + 2 NADH + 2 H+ (R00286, EC 1.1.1.22). Catalysed by UDPglucose 6-dehydrogenase: CBU_0680, ugd (CBU_0846).
- D-Xylulose <=> D-Xylulose 5-phosphate. ATP + D-Xylulose <=> ADP + D-Xylulose 5-phosphate (R01639, EC 2.7.1.17). Catalysed by xylulokinase: xylB (CBU_0346).
- D-Glucose 1-phosphate => UDP-glucose. UTP + D-Glucose 1-phosphate <=> Diphosphate + UDP-glucose (R00289, EC 2.7.7.9). Catalysed by UTP--glucose-1-phosphate uridylyltransferase: galU (CBU_0849).
- D-Mannonate <=> 2-Dehydro-3-deoxy-D-gluconate. D-Mannonate <=> 2-Dehydro-3-deoxy-D-gluconate + H2O (R05606, EC 4.2.1.8). Catalysed by mannonate dehydratase: rspA (CBU_1275).
- D-Ribulose 5-phosphate <=> D-Xylulose 5-phosphate (R01529, EC 5.1.3.1). Catalysed by ribulose-phosphate 3-epimerase: rpe (CBU_1872).
